Pathway: Terpenoid backbone biosynthesis - Cellulophaga baltica 18
KEGG pathway cbat00900
Organism: Cellulophaga baltica 18 (Prokaryotes > Bacteria > Bacteroidota > Cellulophaga)
Projected from a reference pathway through KEGG orthologs, so not all of it need apply to this organism.
Class: Metabolism > Metabolism of terpenoids and polyketides

C10-C20 isoprenoid biosynthesis, bacteria (module M00364, complete in this genome)
1) Dimethylallyl diphosphate + Isopentenyl diphosphate => Geranyl diphosphate. Dimethylallyl diphosphate + Isopentenyl diphosphate <=> Diphosphate + Geranyl diphosphate (R01658, EC 2.5.1.1). Catalysed by geranylgeranyl diphosphate synthase, type II: M666_06230.
2) Geranyl diphosphate + Isopentenyl diphosphate => trans,trans-Farnesyl diphosphate. Geranyl diphosphate + Isopentenyl diphosphate <=> Diphosphate + trans,trans-Farnesyl diphosphate (R02003, EC 2.5.1.10). Catalysed by geranylgeranyl diphosphate synthase, type II: M666_06230.
3) trans,trans-Farnesyl diphosphate + Isopentenyl diphosphate => Geranylgeranyl diphosphate. trans,trans-Farnesyl diphosphate + Isopentenyl diphosphate <=> Diphosphate + Geranylgeranyl diphosphate (R02061, EC 2.5.1.29). Catalysed by geranylgeranyl diphosphate synthase, type II: M666_06230.

C5 isoprenoid biosynthesis, mevalonate pathway (module M00095, partly present)
1) Acetyl-CoA <=> Acetoacetyl-CoA. 2 Acetyl-CoA <=> CoA + Acetoacetyl-CoA (R00238, EC 2.3.1.9). Catalysed by acetyl-CoA C-acetyltransferase: M666_11665.
2) Acetoacetyl-CoA + Acetyl-CoA => (S)-3-Hydroxy-3-methylglutaryl-CoA. Reaction R01978. No gene is listed for this step.
3) (S)-3-Hydroxy-3-methylglutaryl-CoA => (R)-Mevalonate. Reaction R02082. No gene is listed for this step.
4) (R)-Mevalonate => (R)-5-Phosphomevalonate. ATP + (R)-Mevalonate <=> ADP + (R)-5-Phosphomevalonate (R02245, EC 2.7.1.36). Catalysed by mevalonate kinase: M666_02720.
5) (R)-5-Phosphomevalonate => (R)-5-Diphosphomevalonate. Reaction R03245. No gene is listed for this step.
6) (R)-5-Diphosphomevalonate => Isopentenyl diphosphate. ATP + (R)-5-Diphosphomevalonate <=> ADP + Orthophosphate + Isopentenyl diphosphate + CO2 (R01121, EC 4.1.1.33). Catalysed by diphosphomevalonate decarboxylase: M666_02725.
7) Isopentenyl diphosphate <=> Dimethylallyl diphosphate (R01123, EC 5.3.3.2). Catalysed by isopentenyl-diphosphate Delta-isomerase: M666_09270, M666_17890.

Further reactions
  (S)-3-Hydroxy-3-methylglutaryl-CoA <=> (R)-Mevalonate. (R)-Mevalonate + CoA + 2 NAD+ <=> (S)-3-Hydroxy-3-methylglutaryl-CoA + 2 NADH + 2 H+ (R02081, EC 1.1.1.88). Catalysed by hydroxymethylglutaryl-CoA reductase: M666_02445.
  D-Glyceraldehyde 3-phosphate + Pyruvate <=> 1-Deoxy-D-xylulose 5-phosphate. Pyruvate + D-Glyceraldehyde 3-phosphate <=> 1-Deoxy-D-xylulose 5-phosphate + CO2 (R05636, EC 2.2.1.7). Catalysed by 1-deoxy-D-xylulose-5-phosphate synthase: M666_06175.
  trans,trans-Farnesyl diphosphate => di-trans,poly-cis-Undecaprenyl diphosphate. trans,trans-Farnesyl diphosphate + 8 Isopentenyl diphosphate <=> di-trans,poly-cis-Undecaprenyl diphosphate + 8 Diphosphate (R06447, EC 2.5.1.31). Catalysed by undecaprenyl diphosphate synthase: M666_08010.
  trans,trans-Farnesyl diphosphate => all-trans-Octaprenyl diphosphate. trans,trans-Farnesyl diphosphate + 5 Isopentenyl diphosphate <=> all-trans-Octaprenyl diphosphate + 5 Diphosphate (R09248, EC 2.5.1.90). Catalysed by octaprenyl-diphosphate synthase: M666_08300.
  S-Farnesyl protein => Protein C-terminal S-farnesyl-L-cysteine. S-Farnesyl protein + H2O <=> Protein C-terminal S-farnesyl-L-cysteine + Peptide (R09845, EC 3.4.24.84). Catalysed by STE24 endopeptidase: M666_10920.

Modules complete in this genome
  C10-C20 isoprenoid biosynthesis, bacteria (M00364)
